One subsystem of AGORA 1.03 Methanobrevibacter ruminantium M1, a genome-scale metabolic model of Methanobrevibacter ruminantium M1: 6 reactions and 7 genes.

1. Alanine Racemase, EC 5.1.1.1
   L-alanine ⇌ D-alanine  (cytosol)
   Genes: unknown gene

2. D-alanine--D-alanine ligase (EC 6.3.2.4)
   2 D-alanine + ATP → ADP + D-Alanyl-D-alanine + H+ + phosphate  (cytosol)
   Genes: unknown gene

3. argininosuccinate synthase, reversible
   L-aspartate(1-) + ATP + L-citrulline ⇌ AMP + N(omega)-(L-Arginino)succinate + H+ + Diphosphate  (cytosol)
   Genes: g.224117.CDS.2136

4. Argininosuccinate Lyase, EC 4.3.2.1
   N(omega)-(L-Arginino)succinate ⇌ L-argininium(1+) + Fumarate  (cytosol)
   Genes: g.224117.CDS.1567

5. Asparagine Synthase (Glutamine-Hydrolysing), EC 6.3.5.4
   L-aspartate(1-) + ATP + L-glutamine + H2O → AMP + L-asparagine + L-glutamate(1-) + H+ + Diphosphate  (cytosol)
   Genes: g.224117.CDS.1326

6. Aspartate Transaminase, EC 2.6.1.1
   2-Oxoglutarate + L-aspartate(1-) ⇌ L-glutamate(1-) + Oxaloacetate  (cytosol)
   Genes: g.224117.CDS.452 or g.224117.CDS.101 or g.224117.CDS.1097 or g.224117.CDS.384

Subsystem: Alanine and aspartate metabolism